A KEGG organism pathway
Organism: Arthrobacter sp. FB24 (Prokaryotes > Bacteria > Actinomycetota > Arthrobacter)
Derived from the reference map by orthology, which does not show that the pathway is active here.

## Reactions
- 2-Oxo-3-hydroxy-4-phosphobutanoate <=> O-Phospho-4-hydroxy-L-threonine. O-Phospho-4-hydroxy-L-threonine + 2-Oxoglutarate <=> 2-Oxo-3-hydroxy-4-phosphobutanoate + L-Glutamate (R05085, EC 2.6.1.52). Catalysed by phosphoserine aminotransferase: Arth_0793.
- Pyridoxine phosphate => Pyridoxal phosphate. Pyridoxine phosphate + Oxygen <=> Hydrogen peroxide + Pyridoxal phosphate (R00278, EC 1.4.3.5). Catalysed by pyridoxamine 5'-phosphate oxidase: Arth_1504.
- D-Ribose 5-phosphate + D-Glyceraldehyde 3-phosphate + L-Glutamine => Pyridoxal phosphate. D-Ribose 5-phosphate + D-Glyceraldehyde 3-phosphate + L-Glutamine <=> Pyridoxal phosphate + L-Glutamate + 3 H2O + Orthophosphate (R10089, EC 4.3.3.6). Catalysed by pyridoxal 5'-phosphate synthase pdxS subunit: Arth_1760, Arth_2314; pyridoxal 5'-phosphate synthase pdxT subunit: Arth_2305.
- O-Phospho-4-hydroxy-L-threonine => 4-Hydroxy-L-threonine. O-Phospho-4-hydroxy-L-threonine + H2O <=> 4-Hydroxy-L-threonine + Orthophosphate (R05086, EC 4.2.3.1). Catalysed by threonine synthase: Arth_2622.
- Pyridoxal => Pyridoxal phosphate. ATP + Pyridoxal <=> ADP + Pyridoxal phosphate (R00174, EC 2.7.1.35). Catalysed by pyridoxine kinase: Arth_0593.
- Pyridoxine <=> Pyridoxal. Pyridoxine + Oxygen <=> Pyridoxal + Hydrogen peroxide (R01711, EC 1.4.3.5). Catalysed by pyridoxamine 5'-phosphate oxidase: Arth_1504.
- Pyridoxine => Pyridoxine phosphate. ATP + Pyridoxine <=> ADP + Pyridoxine phosphate (R01909, EC 2.7.1.35). Catalysed by pyridoxine kinase: Arth_0593.
- Pyridoxamine phosphate => Pyridoxal phosphate. Pyridoxamine phosphate + H2O + Oxygen <=> Pyridoxal phosphate + Ammonia + Hydrogen peroxide (R00277, EC 1.4.3.5). Catalysed by pyridoxamine 5'-phosphate oxidase: Arth_1504.
- Pyridoxamine <=> Pyridoxal. Pyridoxamine + H2O + Oxygen <=> Pyridoxal + Ammonia + Hydrogen peroxide (R01710, EC 1.4.3.5). Catalysed by pyridoxamine 5'-phosphate oxidase: Arth_1504.
- Pyridoxamine => Pyridoxamine phosphate. ATP + Pyridoxamine <=> ADP + Pyridoxamine phosphate (R02493, EC 2.7.1.35). Catalysed by pyridoxine kinase: Arth_0593.

This pathway is Vitamin B6 metabolism - Arthrobacter sp. FB24.
KEGG pathway art00750
Class: Metabolism > Metabolism of cofactors and vitamins

## Modules complete in this genome
- Pyridoxal phosphate biosynthesis, R5P + glyceraldehyde-3P + glutamine => pyridoxal-P (M00916)
